Ubiquinone and other terpenoid-quinone biosynthesis - Caulobacter sp. NIBR1757
KEGG pathway caub00130
Organism: Caulobacter sp. NIBR1757 (Prokaryotes > Bacteria > Alphaproteobacteria > Caulobacter)
The steps and any description are KEGG's general ones. This genome's genes are matched to them by orthology.
Only part of this genome's gene assignments is listed here.
Class: Metabolism > Metabolism of cofactors and vitamins

Ubiquinone biosynthesis, prokaryotes, chorismate (+ polyprenyl-PP) => ubiquinol (module M00117, partly present)
1) Chorismate <=> 4-Hydroxybenzoate. Reaction R01302.
2) 4-Hydroxybenzoate + all-trans-Polyprenyl diphosphate => 4-Hydroxy-3-polyprenylbenzoate. all-trans-Polyprenyl diphosphate + 4-Hydroxybenzoate <=> 4-Hydroxy-3-polyprenylbenzoate + Diphosphate (R05000, EC 2.5.1.39). Catalysed by 4-hydroxybenzoate polyprenyltransferase: ubiA (AMEJIAPC_00802).
3) 4-Hydroxy-3-polyprenylbenzoate => 2-Polyprenylphenol. 2-Polyprenylphenol + CO2 <=> 4-Hydroxy-3-polyprenylbenzoate (R04985, EC 4.1.1.98). Catalysed by 4-hydroxy-3-polyprenylbenzoate decarboxylase: ubiD (AMEJIAPC_00783); flavin prenyltransferase: ubiX (AMEJIAPC_00924).
4) 2-Polyprenylphenol => 2-Polyprenyl-6-hydroxyphenol. Reaction R08768.
5) 2-Polyprenyl-6-hydroxyphenol => 2-Polyprenyl-6-methoxyphenol. 2-Polyprenyl-6-hydroxyphenol + S-Adenosyl-L-methionine <=> 2-Polyprenyl-6-methoxyphenol + S-Adenosyl-L-homocysteine (R08769, EC 2.1.1.222). Catalysed by 2-polyprenyl-6-hydroxyphenyl methylase / 3-demethylubiquinone-9 3-methyltransferase: ubiG (AMEJIAPC_03450).
6) 2-Polyprenyl-6-methoxyphenol => 2-Methoxy-6-all-trans-polyprenyl-1,4-benzoquinol. 2-Polyprenyl-6-methoxyphenol + Oxygen <=> 2-Methoxy-6-all-trans-polyprenyl-1,4-benzoquinol + H2O (R12658, EC 1.14.13.-). Catalysed by 2-octaprenyl-6-methoxyphenol hydroxylase: ubiL (AMEJIAPC_00193).
7) 2-Methoxy-6-all-trans-polyprenyl-1,4-benzoquinol => 5-Methoxy-2-methyl-3-(all-trans-polyprenyl)benzene-1,4-diol. S-Adenosyl-L-methionine + 2-Methoxy-6-all-trans-polyprenyl-1,4-benzoquinol <=> S-Adenosyl-L-homocysteine + 5-Methoxy-2-methyl-3-(all-trans-polyprenyl)benzene-1,4-diol (R09737, EC 2.1.1.201). Catalysed by demethylmenaquinone methyltransferase / 2-methoxy-6-polyprenyl-1,4-benzoquinol methylase: ubiE (AMEJIAPC_04237).
8) 5-Methoxy-2-methyl-3-(all-trans-polyprenyl)benzene-1,4-diol => 3-Demethylubiquinol. Reaction R12067.
9) 3-Demethylubiquinol => Ubiquinol. S-Adenosyl-L-methionine + 3-Demethylubiquinol <=> S-Adenosyl-L-homocysteine + Ubiquinol (R12657, EC 2.1.1.64). Catalysed by 2-polyprenyl-6-hydroxyphenyl methylase / 3-demethylubiquinone-9 3-methyltransferase: ubiG.

Further reactions
* Demethylmenaquinol => Menaquinol. Demethylmenaquinol + S-Adenosyl-L-methionine <=> Menaquinol + S-Adenosyl-L-homocysteine (R09736, EC 2.1.1.163). Catalysed by demethylmenaquinone methyltransferase / 2-methoxy-6-polyprenyl-1,4-benzoquinol methylase: ubiE.
* Phylloquinone => Phylloquinol. Phylloquinone + NADH + H+ <=> Phylloquinol + NAD+ (R03816, EC 1.6.5.2). Catalysed by NAD(P)H dehydrogenase (quinone): pnpB (AMEJIAPC_01245).
* Menaquinone => Menaquinol. Menaquinone + H+ + NADH <=> Menaquinol + NAD+ (R02964, EC 1.6.5.2). Catalysed by NAD(P)H dehydrogenase (quinone): pnpB.
* 2-Polyprenyl-6-methoxyphenol + Oxygen <=> 2-Polyprenyl-6-methoxy-1,4-benzoquinone + H2O (R08773, EC 1.14.13.-). Catalysed by 2-octaprenyl-6-methoxyphenol hydroxylase: ubiL.
* 2-Polyprenyl-6-methoxy-1,4-benzoquinone + S-Adenosyl-L-methionine <=> 2-Polyprenyl-3-methyl-6-methoxy-1,4-benzoquinone + S-Adenosyl-L-homocysteine (R08774). Catalysed by demethylmenaquinone methyltransferase / 2-methoxy-6-polyprenyl-1,4-benzoquinol methylase: ubiE.
